One subsystem of 119857.297 (emmamglass/Bacterial_Pathogens_GENRE_Database), a genome-scale metabolic model of Francisella tularensis subsp. holarctica: 24 reactions and 27 genes.
The model file names no subsystems; reactions are grouped by the subsystem or pathway that their identifiers have in BiGG, VMH, KEGG or MetaCyc, so a group may be only a fragment of its pathway.
The model names genes by KEGG entries, such as ftl:FTL_0549. These are probably homologs, not this organism's own genes.

- trans-4-Hydroxy-L-proline + NAD <-> 3-Hydroxy-L-1-pyrroline-5-carboxylate + NADH + 2 H+ in the cytosol. HPROa (EC 1.5.1.2), encoded by ftl:FTL_0549.
- NADP + trans-4-Hydroxy-L-proline <-> NADPH + 2 H+ + 3-Hydroxy-L-1-pyrroline-5-carboxylate in the cytosol. L-hydroxyproline dehydrogenase (NADP) (EC 1.5.1.2), encoded by ftl:FTL_0549.
- (2S,4R)-2-amino-4-hydroxypentanedioate + 2-Oxoglutarate <-> (2R)-2-hydroxy-4-oxopentanedioate + L-Glutamate in the cytosol. L-erythro-4-Hydroxyglutamate:2-oxoglutarate aminotransferase (EC 2.6.1.1, 2.6.1.23), encoded by ftl:FTL_0387 or ftl:FTL_0789.
- L-Glutamate5-semialdehyde + H2O + NAD <-> NADH + L-Glutamate + 2 H+ in the cytosol. L-Glutamate 5-semialdehyde:NAD+ oxidoreductase (EC 1.2.1.88, 1.5.1.12), encoded by fth:FTH_0799.
- Acetyl-CoA + L-Glutamate -> N-Acetyl-L-glutamate + CoA + H+ in the cytosol. Amino-Acid N-Acetyltransferase (EC 2.3.1.1), encoded by grc:GI584_01960 or cthi:THC_0322.
- 2-Oxoglutarate + Ornithine <-> L-Glutamate + L-Glutamate5-semialdehyde in the cytosol. L-Ornithine:2-oxo-acid aminotransferase (EC 2.6.1.13), encoded by rain:Rai3103_11035 or gbr:Gbro_1644.
- 4-Hydroxy-L-glutamate + NADH + 2 H+ <-> L-4-Hydroxyglutamatesemialdehyde + H2O + NAD in the cytosol. L-erythro-4-Hydroxyglutamate:NAD+ oxidoreductase (EC 1.5.1.12, 1.5.99.8), encoded by fth:FTH_0799.
- 4-Guanidinobutanamide + H2O -> 4-Guanidinobutanoate + NH3 in the cytosol. 4-Guanidinobutanamide amidohydrolase (EC 3.5.1.4), encoded by lagg:B0E33_10030 or vei:Veis_0353.
- L-Arginine + H+ <-> CO2 + Agmatine in the cytosol. ARGDC (EC 4.1.1.19), encoded by ftl:FTL_0501 or ftu:FTT_0432.
- Agmatine + H2O -> NH3 + N-Carbamoylputrescine in the cytosol. AGMATINE-DEIMINASE-RXN (EC 3.5.3.12), encoded by ftc:DA46_191 or ftu:FTT_0434.
- N-Carbamoylputrescine + H2O + 2 H+ -> CO2 + NH3 + Putrescine in the cytosol. N-Carbamoylputrescine amidohydrolase (EC 3.5.1.53), encoded by ftu:FTT_0435 or ftl:FTL_0505.
- Acetyl-CoA + Putrescine -> N-Acetylputrescine + CoA + H+ in the cytosol. Acetyl-Coa:Putrescine N-Acetyltransferase (EC 2.3.1.57), encoded by lwi:UE46_02515 or kol:Kole_1186.
- gamma-L-Glutamylputrescine + H2O + O2 -> gamma-glutamyl-gamma-butyraldehyde + NH3 + H2O2 in the cytosol. rxn05124 (EC 1.4.3.-, 1.4.3.M3), encoded by bac:BamMC406_5161.
- N4-Acetylaminobutanal + H2O + NAD <-> 4-Acetamidobutanoate + NADH + 2 H+ in the cytosol. N4-Acetylaminobutanal:NAD+ oxidoreductase (EC 1.2.1.3), encoded by ftu:FTT_0552.
- 4-Aminobutanal + H2O + NADP <-> NADPH + 2 H+ + GABA in the cytosol. 4-Aminobutyraldehyde:NAD+ oxidoreductase (EC 1.2.1.3), encoded by ftu:FTT_0552.
- H2O + NAD + 4-Aminobutanal <-> NADH + 2 H+ + GABA in the cytosol. 1-pyrroline dehydrogenase (EC 1.2.1.-, 1.2.1.19, 1.2.1.3), encoded by ftu:FTT_0552.
- H2O + L-Arginine <-> Ornithine + Urea in the cytosol. Canavanase (EC 3.5.3.1), no gene assigned.
- Ornithine -> L-Proline + NH3 in the cytosol. L-Ornithine Ammonia-Lyase (Cyclizing; L-Proline-Forming) (EC 4.3.1.12), encoded by ftn:FTN_1444 or car:cauri_1343 or ftl:FTL_0578.
- NADP + L-Proline <-> 1-Pyrroline-5-carboxylate + NADPH + 2 H+ in the cytosol. 1-pyrroline-5-carboxylate reductase (EC 1.5.1.2), encoded by ftl:FTL_0549.
- NAD + L-Proline <-> NADH + 2 H+ + 1-Pyrroline-5-carboxylate in the cytosol. 1-pyrroline-5-carboxylate reductase (EC 1.5.1.2), encoded by ftl:FTL_0549.
- L-Proline + A <-> 1-Pyrroline-5-carboxylate + AH2 in the cytosol. L-proline:(acceptor) oxidoreductase (EC 1.5.99.8), encoded by fth:FTH_0799.
- Ornithine + H+ -> Putrescine + CO2 in the cytosol. Ornithine Decarboxylase (EC 4.1.1.17), encoded by nsh:GXM_10276.
- Urea + ATP + H2CO3 <-> Allophanate + ADP + Phosphate + H+ in the cytosol. Urea:carbon-dioxide ligase (ADP-forming) (EC 6.3.4.6), encoded by vas:GT360_15580.
- Allophanate + H2O + 3 H+ -> 2 CO2 + 2 NH3 in the cytosol. Urea-1-carboxylate amidohydrolase (EC 3.5.1.54), encoded by acb:A1S_1269 or ndp:E2C04_14660.

Subsystem: Arginine and proline metabolism